One subsystem of 394935.39 (emmamglass/ProbioticsAndWomensHealth), a genome-scale metabolic model of Chromobacterium haemolyticum: 12 reactions and 12 genes.
The model file names no subsystems; reactions are grouped by the subsystem or pathway that their identifiers have in BiGG, VMH, KEGG or MetaCyc, so a group may be only a fragment of its pathway.
Identifiers like svc:STVA_42970 are KEGG genes, often of other species, which seem to stand in for this genome's matching genes.

1. rxn03706, EC 1.13.11.2
   4-Chlorocatechol + O2 -> 5-Chloro-2-hydroxymuconic semialdehyde + H+  (cytosol)
   Genes: svc:STVA_42970 or ptn:PTRA_a1348

2. rxn02969, EC 1.13.11.1
   4-Chlorocatechol + O2 -> 3-Chloro-cis,cis-muconate + 2 H+  (cytosol)
   Genes: crz:D1345_11060

3. rxn03691, EC 5.5.1.1
   3-Chloro-cis,cis-muconate + H+ <-> Protoanemonin + CO2 + Cl-  (cytosol)
   Genes: chae:CH06BL_22680

4. Chloroacetic acid halidohydrolase, EC 3.8.1.2, 3.8.1.3
   H2O + Chloroacetic acid <-> H+ + Cl- + Glycolate  (cytosol)
   Genes: sbh:SBI_04223

5. Protoanemonin lactonohydrolase, EC 3.1.1.45
   H2O + Protoanemonin <-> cis-Acetylacrylate + H+  (cytosol)
   Genes: chae:CH06BL_29550 or llu:AKJ09_01258 or jab:VN23_09965 or sclo:SCLO_1016770 or cthe:Chro_5363 or pbor:BSF38_02461

6. tetrachlorocatechol:oxygen 1,2-oxidoreductase, EC 1.13.11.1
   Tetrachloro-1,2-benzenediol + O2 -> Tetrachloro-cis,cis-muconate + H+  (cytosol)
   Genes: crz:D1345_11060

7. 4-carboxymethylenebut-2-en-4-olide lactonohydrolase, EC 3.1.1.45
   trans-4-Carboxymethylenebut-2-en-4-olide + H2O <-> Maleylacetate + H+  (cytosol)
   Genes: chae:CH06BL_29550 or llu:AKJ09_01258 or jab:VN23_09965 or sclo:SCLO_1016770 or cthe:Chro_5363 or pbor:BSF38_02461

8. 4-Carboxymethylenebut-2-en-4-olide lactonohydrolase, EC 3.1.1.45
   4-Carboxymethylenebut-2-en-4-olide + H2O <-> H+ + Maleylacetate  (cytosol)
   Genes: chae:CH06BL_29550 or llu:AKJ09_01258 or jab:VN23_09965 or sclo:SCLO_1016770 or cthe:Chro_5363 or pbor:BSF38_02461

9. 4-carboxymethylenebut-2-en-4-olide lactonohydrolase, EC 3.1.1.45
   2,5-Dichloro-carboxymethylenebut-2-en-4-olide + H2O -> 2,5-Dichloro-4-oxohex-2-enedioate + H+  (cytosol)
   Genes: chae:CH06BL_29550 or llu:AKJ09_01258 or jab:VN23_09965 or sclo:SCLO_1016770 or cthe:Chro_5363 or pbor:BSF38_02461

10. 2,3,5-trichlorodienelactone lactonohydrolase, EC 3.1.1.45
   2,3,5-Trichlorodienelactone + H2O -> 2,3,5-Trichloromaleylacetate + H+  (cytosol)
   Genes: chae:CH06BL_29550 or llu:AKJ09_01258 or jab:VN23_09965 or sclo:SCLO_1016770 or cthe:Chro_5363 or pbor:BSF38_02461

11. rxn06912, EC 1.14.11.-
   2,4-D + O2 + 2-Oxoglutarate -> 2,4-Dichlorophenol + CO2 + Succinate + Glyoxalate  (cytosol)
   Genes: hyb:Q5W_10610

12. rxn03786, EC 1.14.11.-
   2 4-CPA + O2 -> 2 p-Chlorophenol + 2 Glyoxalate  (cytosol)
   Genes: hyb:Q5W_10610

Subsystem: Chlorocyclohexane and chlorobenzene degradation